Pathway: Thiamine metabolism - Brucella suis VBI22
KEGG pathway bsv00730
Organism: Brucella suis VBI22 (Prokaryotes > Bacteria > Alphaproteobacteria > Brucella)
Projected from a reference pathway through KEGG orthologs, so not all of it need apply to this organism.
Class: Metabolism > Metabolism of cofactors and vitamins

Thiamine salvage pathway, HMP/HET => TMP (module M00899, partly present):
Step 1: 5-(2-Hydroxyethyl)-4-methylthiazole => 4-Methyl-5-(2-phosphooxyethyl)thiazole. Reaction R04448. No gene is listed for this step.
Step 2: New starting compound: 4-Amino-5-hydroxymethyl-2-methylpyrimidine => 4-Amino-2-methyl-5-(phosphooxymethyl)pyrimidine. ATP + 4-Amino-5-hydroxymethyl-2-methylpyrimidine <=> ADP + 4-Amino-2-methyl-5-(phosphooxymethyl)pyrimidine (R03471, EC 2.7.1.49). Catalysed by hydroxymethylpyrimidine/phosphomethylpyrimidine kinase: thiD (BSVBI22_A0218).
Step 3: 4-Amino-2-methyl-5-(phosphooxymethyl)pyrimidine => 4-Amino-5-hydroxymethyl-2-methylpyrimidine diphosphate. ATP + 4-Amino-2-methyl-5-(phosphooxymethyl)pyrimidine <=> ADP + 4-Amino-5-hydroxymethyl-2-methylpyrimidine diphosphate (R04509, EC 2.7.4.7). Catalysed by hydroxymethylpyrimidine/phosphomethylpyrimidine kinase: thiD.
Step 4: 4-Amino-5-hydroxymethyl-2-methylpyrimidine diphosphate + 4-Methyl-5-(2-phosphooxyethyl)thiazole => Thiamin monophosphate. 4-Amino-5-hydroxymethyl-2-methylpyrimidine diphosphate + 4-Methyl-5-(2-phosphooxyethyl)thiazole <=> Diphosphate + Thiamin monophosphate (R03223, EC 2.5.1.3). Catalysed by thiamine-phosphate pyrophosphorylase: thiE (BSVBI22_A0214), BSVBI22_A1703.

Further reactions:
* 1-Deoxy-D-xylulose 5-phosphate + Iminoglycine + Thiocarboxy-[sulfur-carrier protein] => 2-[(2R,5Z)-2-Carboxy-4-methylthiazol-5(2H)-ylidene]ethyl phosphate. 1-Deoxy-D-xylulose 5-phosphate + Iminoglycine + Thiocarboxy-[sulfur-carrier protein] <=> 2-[(2R,5Z)-2-Carboxy-4-methylthiazol-5(2H)-ylidene]ethyl phosphate + Sulfur-carrier protein + 2 H2O (R10247, EC 2.8.1.10). Catalysed by thiazole synthase: thiG (BSVBI22_A0215).
* 4-Amino-5-hydroxymethyl-2-methylpyrimidine diphosphate + 2-(2-Carboxy-4-methylthiazol-5-yl)ethyl phosphate => Thiamin monophosphate. 4-Amino-5-hydroxymethyl-2-methylpyrimidine diphosphate + 2-(2-Carboxy-4-methylthiazol-5-yl)ethyl phosphate <=> Thiamin monophosphate + Diphosphate + CO2 (R10712, EC 2.5.1.3). Catalysed by thiamine-phosphate pyrophosphorylase: thiE, BSVBI22_A1703.
* Glycine => Iminoglycine. Glycine + Oxygen <=> Iminoglycine + Hydrogen peroxide (R07463, EC 1.4.3.19). Catalysed by glycine oxidase: BSVBI22_A0217.
* Thiamin monophosphate => Thiamine. Thiamin monophosphate + H2O <=> Thiamine + Orthophosphate (R02135, EC 3.1.3.1). Catalysed by alkaline phosphatase: phoA (BSVBI22_A1196).
* Thiamine => Thiamin diphosphate. ATP + Thiamine <=> AMP + Thiamin diphosphate (R00619, EC 2.7.6.2). Catalysed by thiamine pyrophosphokinase: BSVBI22_A1752.
* Thiamin diphosphate => Thiamin triphosphate. Thiamin diphosphate + ADP <=> Thiamin triphosphate + AMP (R11319, EC 2.7.4.3). Catalysed by adenylate kinase: BSVBI22_A0720, adk (BSVBI22_A1208).
* Thiamine => 4-Amino-5-hydroxymethyl-2-methylpyrimidine + 5-(2-Hydroxyethyl)-4-methylthiazole. Thiamine + H2O <=> 4-Amino-5-hydroxymethyl-2-methylpyrimidine + 5-(2-Hydroxyethyl)-4-methylthiazole + H+ (R02133, EC 3.5.99.2). Catalysed by thiaminase (transcriptional activator TenA): BSVBI22_A0212.
* 4-Amino-5-aminomethyl-2-methylpyrimidine => 4-Amino-5-hydroxymethyl-2-methylpyrimidine. 4-Amino-5-aminomethyl-2-methylpyrimidine + H2O <=> 4-Amino-5-hydroxymethyl-2-methylpyrimidine + Ammonia (R09993, EC 3.5.99.2). Catalysed by thiaminase (transcriptional activator TenA): BSVBI22_A0212.
* D-Glyceraldehyde 3-phosphate + Pyruvate => 1-Deoxy-D-xylulose 5-phosphate. Pyruvate + D-Glyceraldehyde 3-phosphate <=> 1-Deoxy-D-xylulose 5-phosphate + CO2 (R05636, EC 2.2.1.7). Catalysed by 1-deoxy-D-xylulose-5-phosphate synthase: dxs (BSVBI22_A0437).
* [Enzyme]-cysteine + L-Cysteine => [Enzyme]-S-sulfanylcysteine. [Enzyme]-cysteine + L-Cysteine <=> [Enzyme]-S-sulfanylcysteine + L-Alanine (R07460, EC 2.8.1.7). Catalysed by cysteine desulfurase: BSVBI22_A0926.
